Purine synthesis in Staphylococcus aureus subsp aureus CIG1500
Subsystem of AGORA2 Staphylococcus aureus subsp aureus CIG1500, a genome-scale metabolic model of Staphylococcus aureus subsp aureus CIG1500, version 2.01. It holds 11 reactions and 11 genes.

reaction | equation | compartment | EC | gene rule | PMID
adenylsuccinate lyase | N6-(1,2-Dicarboxyethyl)-AMP <=> AMP + Fumarate | cytosol | 4.3.2.2 | DH58_RS13230 | -
adenylosuccinate lyase | (S)-2-[5-Amino-1-(5-phospho-D-ribosyl)imidazole-4-carboxamido]succinate <=> 5-Amino-1-(5-Phospho-D-ribosyl)imidazole-4-carboxamide + Fumarate | cytosol | 4.3.2.2 | DH58_RS13230 | -
Phosphoribosylaminoimidazolecarboxamide Formyltransferase | 10-Formyltetrahydrofolate + 5-Amino-1-(5-Phospho-D-ribosyl)imidazole-4-carboxamide <=> 5-Formamido-1-(5-phospho-D-ribosyl)imidazole-4-carboxamide + 5,6,7,8-Tetrahydrofolate | cytosol | 2.1.2.3 | 931437.3.1652_12.peg | -
IMP Cyclohydrolase | H2O + IMP <=> 5-Formamido-1-(5-phospho-D-ribosyl)imidazole-4-carboxamide | cytosol | 2.1.2.3, 3.5.4.10 | 931437.3.1652_12.peg | -
Glutamine Phosphoribosyldiphosphate Amidotransferase | L-glutamine + H2O + 5-Phospho-alpha-D-ribose 1-diphosphate => L-glutamate + Diphosphate + 5-Phospho-beta-D-ribosylamine | cytosol | 2.4.2.14 | 931437.3.1649.peg | -
phosphoribosylglycinamide synthetase | ATP + Glycine + 5-Phospho-beta-D-ribosylamine => ADP + N1-(5-Phospho-D-ribosyl)glycinamide + H+ + phosphate | cytosol | 6.3.4.13 | 931437.3.1653.peg | -
phosphoribosylglycinamide formyltransferase, irreversible | 10-Formyltetrahydrofolate + N1-(5-Phospho-D-ribosyl)glycinamide => N2-Formyl-N1-(5-phospho-D-ribosyl)glycinamide + H+ + 5,6,7,8-Tetrahydrofolate | cytosol | 2.1.2.2 | 931437.3.1651_3.peg | -
Phosphoribosylformylglycinamidine Synthase | ATP + N2-Formyl-N1-(5-phospho-D-ribosyl)glycinamide + L-glutamine + H2O => ADP + 2-(Formamido)-N1-(5-phospho-D-ribosyl)acetamidine + L-glutamate + H+ + phosphate | cytosol | 6.3.5.3 | 931437.3.1646_7.peg or 931437.3.1647_6.peg or 931437.3.1648_5.peg | -
phosphoribosylaminoimidazole synthase | ATP + 2-(Formamido)-N1-(5-phospho-D-ribosyl)acetamidine => ADP + 5-amino-1-(5-phospho-D-ribosyl)imidazole + 2 H+ + phosphate | cytosol | 6.3.3.1 | 931437.3.1650_8.peg | -
Phosphoribosylaminoimidazole carboxylase | 5-amino-1-(5-phospho-D-ribosyl)imidazole + ATP + Bicarbonate => 5-amino-1-(5-phospho-D-ribosyl)imidazole-4-carboxylate + ADP + H+ + phosphate | cytosol | 4.1.1.21 | 931437.3.1644_15.peg | -
phosphoribosylaminoimidazolesuccinocarboxamide synthase | 5-amino-1-(5-phospho-D-ribosyl)imidazole-4-carboxylate + L-aspartate + ATP => (S)-2-[5-Amino-1-(5-phospho-D-ribosyl)imidazole-4-carboxamido]succinate + ADP + H+ + phosphate | cytosol | 6.3.2.6 | 931437.3.1645_10.peg | -

Genes: DH58_RS13230, 931437.3.1652_12.peg, 931437.3.1644_15.peg, 931437.3.1651_3.peg, 931437.3.1649.peg, 931437.3.1653.peg, 931437.3.1650_8.peg, 931437.3.1645_10.peg, 931437.3.1646_7.peg, 931437.3.1647_6.peg, 931437.3.1648_5.peg